AGORA2 Lactobacillus paracasei Lc 10: Nucleotide interconversion
Organism: Lactobacillus paracasei Lc 10
68 reactions and 57 genes.
Reactions are grouped by the subsystem they have in other AGORA2 strains.

1. 2,3-Cyclic UMP 3-nucleotidohydrolase, EC 3.1.4.16
   2,3-cyclic UMP(1-) + H2O -> 3-UMP(2-) + H+  (cytoplasm)
   Genes: LCALC10_RS07085 or WP_003579063.1

2. 2,3-Cyclic CMP 3-nucleotidohydrolase, EC 3.1.4.16
   2,3-Cyclic CMP + H2O -> 3-cmp + H+  (cytoplasm)
   Genes: WP_003579063.1 or LCALC10_RS07085

3. 2,3-Cyclic AMP 3-nucleotidohydrolase, EC 3.1.4.16
   2,3-Cyclic AMP + H2O -> 3-AMP(2-) + H+  (cytoplasm)
   Genes: LCALC10_RS07085 or WP_003579063.1

4. 2,3-Cyclic GMP 3-nucleotidohydrolase, EC 3.1.4.16
   2,3-Cyclic GMP + H2O -> 3-GMP + H+  (cytoplasm)
   Genes: LCALC10_RS07085 or WP_003579063.1

5. Adenylate Kinase, EC 2.7.4.3
   AMP + ATP <-> 2 ADP  (cytoplasm)
   Genes: 1051655.5.2469_17.peg

6. adenylate kinase (Inorganic triphosphate), EC 2.7.4.3
   AMP + triphosphate(5-) <-> ADP + Diphosphate  (cytoplasm)
   Genes: LCALC10_RS02175 or WP_003567523.1

7. Adentylate Kinase (GTP), EC 2.7.4.10, 2.7.4.4
   AMP + GTP <-> ADP + GDP  (cytoplasm)
   Genes: 1051655.5.2469_17.peg

8. Adenylate Cyclase, EC 4.6.1.1
   ATP -> 3,5-cyclic AMP(1-) + Diphosphate  (cytoplasm)
   Genes: LCALC10_RS09590 or WP_003564144.1 or WP_003564144.1 or LCALC10_RS09590

9. Adenosine Kinase, EC 2.7.1.20, 2.7.1.74
   Adenosine + ATP -> ADP + AMP + H+  (cytoplasm)
   Genes: LCALC10_RS05470 or WP_003565889.1

10. ADPribose Diphosphatase, EC 3.6.1.13
   ADPribose + H2O -> AMP + 2 H+ + alpha-D-Ribose 5-phosphate  (cytoplasm)
   Genes: WP_003568221.1 or WP_003605984.1 or LCALC10_RS06720 or LCALC10_RS07415 or WP_003571499.1 or WP_003605730.1 or WP_003572982.1 or WP_003605049.1 or LCALC10_RS02390

11. 3, 5-Bisphosphate Nucleotidase, EC 3.1.3.7, 3.1.3.97
   H2O + adenosine 3,5-bismonophosphate(4-) -> AMP + phosphate  (cytoplasm)

12. ATPcytidine 5-Phosphotransferase, EC 2.7.1.213, 2.7.1.48
   ATP + Cytidine -> ADP + CMP + H+  (cytoplasm)
   Genes: LCALC10_RS05650 or WP_003575382.1

13. cytidine kinase (GTP), EC 2.7.1.213, 2.7.1.48
   Cytidine + GTP -> CMP + GDP + H+  (cytoplasm)
   Genes: LCALC10_RS05650 or WP_003575382.1

14. Cytidylate Kinase (CMP), EC 2.7.4.14, 2.7.4.25
   ATP + CMP <-> ADP + CDP  (cytoplasm)
   Genes: LCALC10_RS06995 or WP_003605111.1

15. adenylate kinase (CTP)
   AMP + CTP <-> ADP + CDP  (cytoplasm)
   Genes: 1051655.5.2469_17.peg

16. Nucleoside-Diphosphate Kinase (ATP:CDP), EC 2.7.4.6
   ATP + CDP <-> ADP + CTP  (cytoplasm)
   Genes: LCALC10_RS10300 or WP_003563911.1

17. ribonucleoside-triphosphate reductase (CTP), EC 1.17.4.2
   CTP + Reduced thioredoxin -> dCTP + H2O + Oxidized thioredoxin  (cytoplasm)
   Genes: LCALC10_RS12810

18. adenylate kinase (dCTP)
   AMP + dCTP <-> ADP + dCDP  (cytoplasm)
   Genes: 1051655.5.2469_17.peg

19. Cytidylate Kinase (dCMP), EC 2.7.4.13, 2.7.4.14, 2.7.4.25
   ATP + dCMP <-> ADP + dCDP  (cytoplasm)
   Genes: LCALC10_RS06995 or WP_003605111.1

20. Nucleoside-Diphosphate Kinase (ATP:dCDP), EC 2.7.4.6
   ATP + dCDP <-> ADP + dCTP  (cytoplasm)
   Genes: LCALC10_RS10300 or WP_003563911.1

21. Ribonucleoside-Diphosphate Reductase (CDP), EC 1.17.4.1
   CDP + Reduced thioredoxin -> dCDP + H2O + Oxidized thioredoxin  (cytoplasm)
   Genes: LCALC10_RS06560 and LCALC10_RS10255 and LCALC10_RS06565

22. Deoxyadenosine Deaminase, EC 3.5.4.4
   2-deoxyadenosine + H2O + H+ -> Deoxyinosine + Ammonium  (cytoplasm)
   Genes: WP_003604684.1 or LCALC10_RS09490

23. Deoxyadenosine Kinase, EC 2.7.1.145, 2.7.1.74, 2.7.1.76
   ATP + 2-deoxyadenosine -> ADP + dAMP(2-) + H+  (cytoplasm)
   Genes: LCALC10_RS07930 and LCALC10_RS07930

24. ATP:AMP Phosphotransferase Ec:2.7.4.11
   ATP + dAMP(2-) <-> ADP + dADP  (cytoplasm)
   Genes: WP_003567523.1 or LCALC10_RS02175

25. adenylate kinase (dATP)
   AMP + dATP <-> ADP + dADP  (cytoplasm)
   Genes: 1051655.5.2469_17.peg

26. guanylate kinase (GMPdATP), EC 2.7.4.8
   dATP + GMP <-> dADP + GDP  (cytoplasm)
   Genes: LCALC10_RS04345 or WP_003585182.1 or WP_003564691.1 or LCALC10_RS05835

27. Nucleoside-Diphosphate Kinase (ATP:dADP), EC 2.7.4.6
   ATP + dADP <-> ADP + dATP  (cytoplasm)
   Genes: LCALC10_RS10300 or WP_003563911.1

28. Deoxyuridine Kinase (ATP:Deoxyuridine), EC 2.7.1.145, 2.7.1.21
   ATP + Deoxyuridine -> ADP + dUMP + H+  (cytoplasm)
   Genes: LCALC10_RS08165 or WP_003564944.1

29. Thymidylate Synthase, EC 2.1.1.45
   dUMP + 5,10-Methylenetetrahydrofolate -> 7,8-Dihydrofolate + dTMP  (cytoplasm)
   Genes: 1051655.5.1384_20.peg

30. DTMP Kinase, EC 2.7.4.12, 2.7.4.13, 2.7.4.9
   ATP + dTMP -> ADP + dTDP  (cytoplasm)
   Genes: LCALC10_RS03235 or WP_032780205.1

31. adenylate kinase (dTTP)
   AMP + dTTP <-> ADP + dTDP  (cytoplasm)
   Genes: 1051655.5.2469_17.peg

32. Nucleoside-Diphosphate Kinase (ATP:dTDP), EC 2.7.4.6
   ATP + dTDP <-> ADP + dTTP  (cytoplasm)
   Genes: LCALC10_RS10300 or WP_003563911.1

33. ATP:dUMP Phosphotransferase, EC 3.2.1.18
   ATP + dUMP <-> ADP + dUDP  (cytoplasm)
   Genes: LCALC10_RS04345 or WP_003585182.1 or LCALC10_RS05835 or WP_003564691.1 or WP_032780205.1

34. adenylate kinase (dUTP)
   AMP + dUTP <-> ADP + dUDP  (cytoplasm)
   Genes: 1051655.5.2469_17.peg

35. Nucleoside-Diphosphate Kinase (ATP:dUDP), EC 2.7.4.6
   ATP + dUDP <-> ADP + dUTP  (cytoplasm)
   Genes: LCALC10_RS10300 or WP_003563911.1

36. Deoxyuridine Phosphorylase, EC 2.4.2.1, 2.4.2.2, 2.4.2.3, 2.4.2.4
   Deoxyuridine + phosphate <-> 2-Deoxy-D-ribose 1-phosphate + uracil  (cytoplasm)
   Genes: LCALC10_RS12115 or LCALC10_RS09495 or WP_012491876.1 or WP_003586589.1

37. Guanosine ribohydrolase, EC 3.2.2.1
   Guanosine + H2O -> Guanine + D-ribose  (cytoplasm)
   Genes: LCALC10_RS11715

38. Inosine hydrolase, EC 3.2.2.8
   H2O + Inosine -> Hypoxanthine + D-ribose  (cytoplasm)
   Genes: LCALC10_RS11715 or WP_003565891.1

39. Nucleoside-Diphosphate Kinase (ATP:GDP), EC 2.7.4.6
   ATP + GDP <-> ADP + GTP  (cytoplasm)
   Genes: LCALC10_RS10300 or WP_003563911.1

40. Nucleoside-Diphosphate Kinase (ATP:DIDP), EC 2.7.4.6
   ATP + dIDP <-> ADP + dITP(4-)  (cytoplasm)
   Genes: WP_003563911.1

41. Nucleoside-Diphosphate Kinase (ATP:UDP), EC 2.7.4.6
   ATP + UDP <-> ADP + UTP  (cytoplasm)
   Genes: 1051655.5.683_16.peg

42. CTP Synthase (NH3), EC 6.3.4.2
   ATP + Ammonium + UTP -> ADP + CTP + 2 H+ + phosphate  (cytoplasm)
   Genes: LCALC10_RS01770 or LCALC10_RS00995 or WP_003606221.1

43. UTPcytidine 5-phosphotransferase, EC 2.7.1.48
   Cytidine + UTP -> CMP + H+ + UDP  (cytoplasm)
   Genes: LCALC10_RS05650 or WP_003575382.1

44. ribonucleoside-triphosphate reductase (UTP), EC 1.17.4.2
   Reduced thioredoxin + UTP -> dUTP + H2O + Oxidized thioredoxin  (cytoplasm)
   Genes: LCALC10_RS12810

45. Uridine triphosphate:AMP phosphotransferase, EC 2.7.4.10
   AMP + UTP <-> ADP + UDP  (cytoplasm)
   Genes: 1051655.5.2469_17.peg

46. ATP:nucleoside-phosphate phosphotransferase
   ATP + Nucleoside phosphate <-> ADP + Nucleoside diphosphate  (cytoplasm)
   Genes: LCALC10_RS04345 or WP_003585182.1 or LCALC10_RS05835 or WP_003564691.1

47. Purine-Nucleoside Phosphorylase (Adenosine), EC 2.4.2.1
   Adenosine + phosphate <-> Adenine + alpha-D-Ribose 1-phosphate  (cytoplasm)
   Genes: LCALC10_RS12115 or WP_003586589.1

48. Purine-Nucleoside Phosphorylase (Xanthosine), EC 2.4.2.-, 2.4.2.1
   phosphate + xanthosine <-> alpha-D-Ribose 1-phosphate + Xanthine  (cytoplasm)
   Genes: LCALC10_RS12115 or WP_003586589.1

49. Ribonucleoside-Diphosphate Reductase (ADP), EC 1.17.4.1
   ADP + Reduced thioredoxin -> dADP + H2O + Oxidized thioredoxin  (cytoplasm)
   Genes: LCALC10_RS06560 and LCALC10_RS06565 and LCALC10_RS10255

50. Ribonucleoside-Diphosphate Reductase (GDP), EC 1.17.4.1
   GDP + Reduced thioredoxin -> dGDP + H2O + Oxidized thioredoxin  (cytoplasm)
   Genes: LCALC10_RS06565 and LCALC10_RS10255 and LCALC10_RS06560

51. adenylate kinase (dGTP)
   AMP + dGTP <-> ADP + dGDP  (cytoplasm)
   Genes: 1051655.5.2469_17.peg

52. Deoxyguanylate Kinase (dGMP:ATP), EC 2.7.4.12, 2.7.4.13, 2.7.4.8
   ATP + dGMP <-> ADP + dGDP  (cytoplasm)
   Genes: WP_003585182.1 or LCALC10_RS04345 or WP_003564691.1 or LCALC10_RS05835 or WP_003585182.1 or LCALC10_RS04345 or WP_003564691.1 or LCALC10_RS05835

53. Nucleoside-Diphosphate Kinase (ATP:dGDP), EC 2.7.4.6
   ATP + dGDP <-> ADP + dGTP  (cytoplasm)
   Genes: LCALC10_RS10300 or WP_003563911.1

54. Ribonucleoside-Diphosphate Reductase (UDP), EC 1.17.4.1
   Reduced thioredoxin + UDP -> dUDP + H2O + Oxidized thioredoxin  (cytoplasm)
   Genes: LCALC10_RS06560 and LCALC10_RS06565 and LCALC10_RS10255

55. ribonucleoside-triphosphate reductase (ATP), EC 1.17.4.2
   ATP + Reduced thioredoxin -> dATP + H2O + Oxidized thioredoxin  (cytoplasm)
   Genes: LCALC10_RS12810

56. ribonucleoside-triphosphate reductase (GTP), EC 1.17.4.2
   GTP + Reduced thioredoxin -> dGTP + H2O + Oxidized thioredoxin  (cytoplasm)
   Genes: LCALC10_RS12810

57. Thymidine Kinase (ATP:Thymidine), EC 2.7.1.145, 2.7.1.21
   ATP + Thymidine -> ADP + dTMP + H+  (cytoplasm)
   Genes: LCALC10_RS08165 or WP_003564944.1

58. UMP Kinase, EC 2.7.4.14, 2.7.4.22, 2.7.4.4
   ATP + UMP <-> ADP + UDP  (cytoplasm)
   Genes: LCALC10_RS02175 or WP_003567523.1 or LCALC10_RS04345 or WP_003585182.1 or WP_003564691.1 or LCALC10_RS05835

59. ATP:Deoxyguanosine 5-Phosphotransferase, EC 2.7.1.113
   ATP + Deoxyguanosine -> ADP + dGMP + H+  (cytoplasm)
   Genes: (LCALC10_RS07930 and LCALC10_RS07930) or LCALC10_RS07930

60. Guanosine Aminohydrolase, EC 3.5.4.15
   Guanosine + H2O + H+ <-> Ammonium + xanthosine  (cytoplasm)
   Genes: LCALC10_RS06765 or WP_003565465.1

61. Xanthosine hydrolase, EC 3.2.2.8
   H2O + xanthosine -> D-ribose + Xanthine  (cytoplasm)
   Genes: LCALC10_RS11715

62. Adenylosuccinate Synthase, EC 6.3.4.4
   L-aspartate + GTP + IMP -> N6-(1,2-Dicarboxyethyl)-AMP + GDP + 2 H+ + phosphate  (cytoplasm)
   Genes: 1051655.5.126.peg

63. ITPcytidine 5-phosphotransferase, EC 2.7.4.14
   Cytidine + ITP(3-) -> CMP + H+ + IDP(3-)  (cytoplasm)
   Genes: LCALC10_RS06995 or WP_003605111.1

64. Nucleoside-Diphosphate Kinase (ATP:IDP), EC 2.7.4.6
   ATP + IDP(3-) <-> ADP + ITP(3-)  (cytoplasm)
   Genes: LCALC10_RS10300 or WP_003563911.1

65. Guanylate Kinase (GMP:ATP), EC 2.7.4.8
   ATP + GMP <-> ADP + GDP  (cytoplasm)
   Genes: WP_003564691.1 or LCALC10_RS05835 or WP_003585182.1 or LCALC10_RS04345 or WP_003585182.1 or LCALC10_RS04345 or WP_003564691.1 or LCALC10_RS05835

66. GMP Reductase, EC 1.7.1.7
   GMP + 2 H+ + NADPH -> IMP + NADP+ + Ammonium  (cytoplasm)
   Genes: 1051655.5.838.peg

67. IMP Dehydrogenase, EC 1.1.1.205
   H2O + IMP + NAD+ -> H+ + NADH + Xanthosine 5-phosphate  (cytoplasm)
   Genes: 1051655.5.1928_19.peg or 1051655.5.1929_19.peg

68. GMP Synthase, EC 6.3.5.2
   ATP + L-glutamine + H2O + Xanthosine 5-phosphate -> AMP + L-glutamate + GMP + 2 H+ + Diphosphate  (cytoplasm)
   Genes: 1051655.5.225_17.peg

Genes: LCALC10_RS07085, WP_003579063.1, 1051655.5.2469_17.peg, LCALC10_RS02175, WP_003567523.1, LCALC10_RS09590, WP_003564144.1, LCALC10_RS05470, WP_003565889.1, WP_003568221.1, WP_003605984.1, LCALC10_RS06720, LCALC10_RS07415, WP_003571499.1, WP_003605730.1, WP_003572982.1, WP_003605049.1, LCALC10_RS02390, 1051655.5.126.peg, LCALC10_RS01770, LCALC10_RS00995, WP_003606221.1, LCALC10_RS05650, WP_003575382.1, LCALC10_RS06995, WP_003605111.1, WP_003604684.1, LCALC10_RS09490, LCALC10_RS07930, WP_003585182.1, LCALC10_RS04345, WP_003564691.1, LCALC10_RS05835, LCALC10_RS03235, WP_032780205.1, LCALC10_RS08165, WP_003564944.1, LCALC10_RS12115, LCALC10_RS09495, WP_012491876.1, WP_003586589.1, 1051655.5.838.peg, 1051655.5.225_17.peg, LCALC10_RS11715, 1051655.5.1928_19.peg, 1051655.5.1929_19.peg, WP_003565891.1, LCALC10_RS10300, WP_003563911.1, 1051655.5.683_16.peg, LCALC10_RS06560, LCALC10_RS06565, LCALC10_RS10255, LCALC10_RS12810, 1051655.5.1384_20.peg, LCALC10_RS06765, WP_003565465.1